Lysine biosynthesis in Clostridioides difficile BI1
Subsystem of Clostridioides_4 (cgj-tang/MAMBO_MCMC_run), a genome-scale metabolic model of Clostridioides difficile BI1. It holds 8 reactions and 9 genes.
The model file names no subsystems; reactions are grouped by the subsystem or pathway that their identifiers have in BiGG, VMH, KEGG or MetaCyc, so a group may be only a fragment of its pathway.

1. N6-Acetyl-LL-2,6-diaminoheptanedioate amidohydrolase, EC 3.5.1.47
   H2O + N-acetyl-LL-2,6-diaminopimelate <=> Acetate + LL-2,6-Diaminopimelate  (cytosol_0)
   Genes: (fig|699034.5.peg.3247) or (fig|699034.5.peg.2853) or (fig|699034.5.peg.2177)

2. LL-2,6-Diaminoheptanedioate 2-epimerase, EC 5.1.1.7
   LL-2,6-Diaminopimelate <=> meso-2,6-Diaminopimelate  (cytosol_0)
   Genes: fig|699034.5.peg.2594

3. UDP N acetylmuramoyl L alanyl D glutamate L meso 2 6 diaminoheptanedioate gamma ligase ADP forming, EC 6.3.2.13
   ATP + meso-2,6-Diaminopimelate + UDP-N-acetylmuramoyl-L-alanyl-D-glutamate => ADP + Phosphate + H+ + UDP-N-acetylmuramoyl-L-alanyl-D-gamma-glutamyl-meso-2-6-diaminopimelate  (cytosol_0)
   Genes: fig|699034.5.peg.2671

4. UDP N acetylmuramoyl L alanyl D glutamyl meso 2 6 diaminoheptanedioate D alanyl D alanine ligaseADP forming, EC 6.3.2.10, 6.3.2.15
   ATP + Ala-Ala + UDP-N-acetylmuramoyl-L-alanyl-D-gamma-glutamyl-meso-2-6-diaminopimelate => ADP + Phosphate + H+ + UDP-N-acetylmuramoyl-L-alanyl-D-glutamyl-6-carboxy-L-lysyl-D-alanyl- D-alanine  (cytosol_0)
   Genes: unknown gene

5. meso 2 6 diaminoheptanedioate carboxy lyase L lysine forming, EC 4.1.1.20
   H+ + meso-2,6-Diaminopimelate => CO2 + L-Lysine  (cytosol_0)
   Genes: (fig|699034.5.peg.2049) or (fig|699034.5.peg.1846)

6. rxn03012, EC 3.5.99.-
   L-2-Amino-6-oxopimelate => H2O + H+ + tetrahydrodipicolinate  (cytosol_0)
   Genes: unknown gene

7. Acetyl-CoA:L-2,3,4,5-tetrahydrodipicolinate N2-acetyltransferase, EC 2.3.1.89
   H2O + Acetyl-CoA + tetrahydrodipicolinate <=> CoA + L-2-Acetamido-6-oxopimelate  (cytosol_0)
   Genes: fig|699034.5.peg.3253

8. acetyl CoA 2 oxoglutarate C acetyltransferase thioester hydrolysing carboxymethyl forming, EC 2.3.3.14, 4.1.3.21
   H2O + Acetyl-CoA + 2-Oxoglutarate => CoA + H+ + Homocitrate  (cytosol_0)
   Genes: fig|699034.5.peg.826

Genes: fig|699034.5.peg.3253, fig|699034.5.peg.2594, fig|699034.5.peg.3247, fig|699034.5.peg.2853, fig|699034.5.peg.2177, fig|699034.5.peg.2671, fig|699034.5.peg.2049, fig|699034.5.peg.1846, fig|699034.5.peg.826